One subsystem of SRR9220022.asm1 (Gibbons-Lab/2021_microbiome_course_data), a genome-scale metabolic model of an organism or community that the file does not name: 222 reactions and 250 genes (part 2 of 2).
The model file names no subsystems; reactions are grouped by the subsystem or pathway that their identifiers have in BiGG, VMH, KEGG or MetaCyc, so a group may be only a fragment of its pathway.

- ATP [cytosol] + H2O [cytosol] + Maltoheptaose [extracellular space] => ADP [cytosol] + H+ [cytosol] + Maltoheptaose [cytosol] + Phosphate [cytosol]. MALTHPabc, encoded by k141_1190_11 and k141_1449_50.
- ATP [cytosol] + H2O [cytosol] + Maltohexaose [extracellular space] => ADP [cytosol] + H+ [cytosol] + Maltohexaose [cytosol] + Phosphate [cytosol]. Maltohexaose transport via ABC system, encoded by k141_1449_50 and k141_675_32 and k141_882_150 and k141_882_151.
- ATP [cytosol] + H2O [cytosol] + Maltotriose [extracellular space] => ADP [cytosol] + H+ [cytosol] + Maltotriose [cytosol] + Phosphate [cytosol]. Maltotriose transport via ABC system (EC 3.6.3), encoded by k141_1190_15 or (k141_1190_15 and k141_675_33) or (k141_1449_50 and k141_675_32 and k141_882_150 and k141_882_151).
- ATP [cytosol] + H2O [cytosol] + Maltose [extracellular space] => ADP [cytosol] + H+ [cytosol] + Maltose [cytosol] + Phosphate [cytosol]. Maltose transport via ABC system (EC 3.6.3.19), encoded by k141_1190_15 or k141_1449_50 or (k141_1190_11 and k141_1449_50) or (k141_1190_11 and k141_675_33) or (k141_1190_15 and k141_675_33) or (k141_608_61 and k141_882_151) or (k141_675_33 and k141_882_150) or (k141_675_32 and k141_882_150 and k141_882_151) or (k141_882_150 and k141_882_151 and k141_882_152) or (k141_1190_11 and k141_1449_50 and k141_608_62 and k141_675_32).
- Maltose [extracellular space] + Phosphoenolpyruvate [cytosol] => Maltose 6'-phosphate [cytosol] + Pyruvate [cytosol]. Maltose transport via PEP:Pyr PTS, encoded by (k141_494_68 and k141_994_15) or (k141_1502_77 and k141_877_3 and k141_877_4) or (k141_277_65 and k141_877_3 and k141_877_4 and k141_994_15).
- D-Malate [extracellular space] <=> D-Malate [cytosol]. D-Malate transport (transport mechanism unknown - evidence from biolog data), no gene assigned.
- H+ [extracellular space] + L-Malate [extracellular space] => H+ [cytosol] + L-Malate [cytosol]. L malate reversible transport via proton symport, encoded by k141_194_20 or k141_392_52.
- L-Malate [extracellular space] + Sodium [extracellular space] => L-Malate [cytosol] + Sodium [cytosol]. Namalate symporter, encoded by k141_1377_14 or k141_194_20.
- ATP [cytosol] + H2O [cytosol] + Mannobiose (beta-1,4) [extracellular space] => ADP [cytosol] + H+ [cytosol] + Mannobiose (beta-1,4) [cytosol] + Phosphate [cytosol]. Mannobiose transport via ABC transporter, encoded by k141_1399_124 or (k141_1399_124 and k141_847_52).
- ATP [cytosol] + H2O [cytosol] + Mannotriose (beta-1,4) [extracellular space] => ADP [cytosol] + H+ [cytosol] + Mannotriose (beta-1,4) [cytosol] + Phosphate [cytosol]. Mannotriose transport via ABC transporter, encoded by k141_1399_124.
- ATP [cytosol] + H2O [cytosol] + Mannotetraose [extracellular space] => ADP [cytosol] + H+ [cytosol] + Mannotetraose [cytosol] + Phosphate [cytosol]. Mannotetraose transport via ABC transporter, encoded by k141_1399_124.
- D-Mannose [extracellular space] + Phosphoenolpyruvate [cytosol] => D-Mannose 6-phosphate [cytosol] + Pyruvate [cytosol]. D-mannose transport via PEP:Pyr PTS, encoded by k141_1399_57 or (k141_277_42 and k141_533_46) or (k141_1399_57 and k141_877_3 and k141_877_4) or (k141_1399_58 and k141_877_3 and k141_877_4) or (k141_1399_59 and k141_877_3 and k141_877_4) or (k141_1449_38 and k141_170_92 and k141_882_68) or (k141_277_41 and k141_277_42 and k141_277_43) or (k141_533_46 and k141_877_3 and k141_877_4) or (k141_1399_57 and k141_1399_59 and k141_1449_39 and k141_1449_41) or (k141_1449_38 and k141_1449_39 and k141_1449_40 and k141_1449_41) or (k141_1449_38 and k141_882_66 and k141_882_67 and k141_882_68) or (k141_277_65 and k141_533_46 and k141_877_3 and k141_877_4).
- ATP [cytosol] + H2O [cytosol] + Melibiose [extracellular space] => ADP [cytosol] + H+ [cytosol] + Melibiose [cytosol] + Phosphate [cytosol]. Melibiose transport via ABC system (import), encoded by k141_1190_15 and k141_675_33.
- ATP [cytosol] + H2O [cytosol] + L-Methionine Sulfoxide [extracellular space] => ADP [cytosol] + H+ [cytosol] + L-Methionine Sulfoxide [cytosol] + Phosphate [cytosol]. L-Methionine S-oxide transport via ABC system, encoded by (k141_512_61 and k141_608_14) or (k141_608_13 and k141_608_14).
- ATP [cytosol] + H2O [cytosol] + L-methionine-R-sulfoxide [extracellular space] => ADP [cytosol] + H+ [cytosol] + L-methionine-R-sulfoxide [cytosol] + Phosphate [cytosol]. L-Methionine R-oxide transport via ABC system, encoded by (k141_512_61 and k141_608_14) or (k141_608_13 and k141_608_14).
- ATP [cytosol] + H2O [cytosol] + L methionine R oxide [extracellular space] => ADP [cytosol] + H+ [cytosol] + L methionine R oxide [cytosol] + Phosphate [cytosol]. L methionine R oxide transport via ABC system, encoded by (k141_597_3 and k141_597_4 and k141_882_144) or (k141_608_13 and k141_608_14 and k141_608_15).
- ATP [cytosol] + H2O [cytosol] + L Methionine S oxide [extracellular space] => ADP [cytosol] + H+ [cytosol] + L Methionine S oxide [cytosol] + Phosphate [cytosol]. L methionine S oxide transport via ABC system, encoded by (k141_597_3 and k141_597_4 and k141_882_144) or (k141_608_13 and k141_608_14 and k141_608_15).
- ATP [cytosol] + H2O [cytosol] + L-Methionine [extracellular space] => ADP [cytosol] + H+ [cytosol] + L-Methionine [cytosol] + Phosphate [cytosol]. L-methionine transport via ABC system, encoded by k141_1449_74 or k141_1449_75 or k141_512_62 or k141_533_14 or k141_597_4 or k141_608_14 or (k141_512_61 and k141_512_62) or (k141_512_61 and k141_608_14) or (k141_512_62 and k141_512_63) or (k141_512_62 and k141_608_13) or (k141_608_13 and k141_608_14) or (k141_512_61 and k141_512_62 and k141_512_63) or (k141_512_61 and k141_512_62 and k141_608_15) or (k141_512_61 and k141_608_14 and k141_608_15) or (k141_512_62 and k141_608_13 and k141_608_15) or (k141_597_3 and k141_597_4 and k141_882_144) or (k141_608_13 and k141_608_14 and k141_608_15).
- Fumarate [extracellular space] + Sodium [extracellular space] => Fumarate [cytosol] + Sodium [cytosol]. Na+/fumarate symporter, encoded by k141_1377_14.
- D-Mannitol [extracellular space] + Phosphoenolpyruvate [cytosol] => D-Mannitol 1-phosphate [cytosol] + Pyruvate [cytosol]. Mannitol transport via PEP:Pyr PTS, encoded by (k141_170_160 and k141_170_161) or (k141_170_160 and k141_877_3 and k141_877_4) or (k141_170_160 and k141_170_161 and k141_877_3 and k141_877_4) or (k141_170_160 and k141_170_161 and k141_277_40 and k141_877_3 and k141_877_4).
- ATP [cytosol] + H2O [cytosol] + Methanesulfonate [extracellular space] => ADP [cytosol] + H+ [cytosol] + Methanesulfonate [cytosol] + Phosphate [cytosol]. Methanesulfonate transport via ABC system, encoded by k141_672_3.
- 4 H+ [cytosol] + Sodium [cytosol] + NADH [cytosol] + Ubiquinone-8 [cytosol] => 3 H+ [periplasm] + Sodium [periplasm] + NAD+ [cytosol] + Ubiquinol-8 [cytosol]. NADH: quinone oxidoreductas, NQR-type, encoded by k141_255_75 and k141_255_76 and k141_255_77 and k141_255_79.
- Potassium [periplasm] + Sodium [periplasm] => Potassium [cytosol] + Sodium [cytosol]. Potassium/sodium symport system (periplasm), encoded by k141_194_58.
- Potassium [extracellular space] <=> Potassium [cytosol]. Potassium transport via uniport (facilitated diffusion), encoded by k141_1399_144 or k141_445_86 or k141_512_55.
- Potassium [cytosol] + Sodium [extracellular space] => Potassium [extracellular space] + Sodium [cytosol]. NAKtr, encoded by k141_974_72.
- Cadmium [cytosol] + H+ [extracellular space] + Potassium [extracellular space] => Cadmium [extracellular space] + H+ [cytosol] + Potassium [cytosol]. Cadminum transport out via antiport, encoded by k141_1399_148.
- Potassium [cytosol] + Ammonium [extracellular space] => Potassium [extracellular space] + Ammonium [cytosol]. Ammonium transport out via K+ antiport, encoded by k141_702_5.
- ATP [cytosol] + H2O [cytosol] + Potassium [extracellular space] => ADP [cytosol] + H+ [cytosol] + Potassium [cytosol] + Phosphate [cytosol]. Potassium ABC transporter (EC 3.6.3.10, 3.6.3.12), encoded by k141_262_104 or k141_916_181 or k141_916_182 or (k141_916_181 and k141_916_182) or (k141_916_180 and k141_916_181 and k141_916_182).
- H+ [extracellular space] + Potassium [extracellular space] + Zinc [cytosol] => H+ [cytosol] + Potassium [cytosol] + Zinc [extracellular space]. Zinc transport out via antiport, encoded by k141_1399_148.
- ATP [cytosol] + H2O [cytosol] + Zinc [extracellular space] => ADP [cytosol] + H+ [cytosol] + Phosphate [cytosol] + Zinc [cytosol]. Zinc transport via ABC system (EC 3.6.3.5), encoded by k141_1351_40 or k141_494_128 or (k141_277_105 and k141_277_106) or (k141_456_3 and k141_916_66) or (k141_1493_11 and k141_277_105 and k141_277_106) or (k141_1493_11 and k141_277_106 and k141_456_3) or (k141_277_104 and k141_277_105 and k141_277_106) or (k141_277_105 and k141_277_106 and k141_456_4).
- 2 H+ [extracellular space] + Sodium [cytosol] => 2 H+ [cytosol] + Sodium [extracellular space]. Sodium proton antiporter (H:NA is 2), encoded by k141_999_31 or (k141_597_211 and k141_882_171) or (k141_882_171 and k141_974_15).
- H+ [periplasm] + Ammonium [periplasm] => H+ [cytosol] + Ammonium [cytosol]. Ammonia ireversible transport (periplasm), encoded by k141_826_105.
- H+ [extracellular space] + Nitrite [extracellular space] => H+ [cytosol] + Nitrite [cytosol]. Nitrite transport in via proton symport, reversible, encoded by k141_847_89.
- H+ [periplasm] + Octadecenoate (n-C18:1) [periplasm] => H+ [cytosol] + Octadecenoate (n-C18:1) [cytosol]. Octadecenoate transport via proton symport, no gene assigned.
- Oxalate [extracellular space] <=> Oxalate [cytosol]. OXAt_1, no gene assigned.
- H+ [extracellular space] + L-Phenylalanine [extracellular space] => H+ [cytosol] + L-Phenylalanine [cytosol]. L phenylalanine reversible transport via proton symport, encoded by k141_597_2.
- Pimelate [extracellular space] => Pimelate [cytosol]. PIMEtr, no gene assigned.
- ATP [cytosol] + H2O [cytosol] + Phosphate [extracellular space] => ADP [cytosol] + H+ [cytosol] + 2 Phosphate [cytosol]. Phosphate transport via ABC system (EC 3.6.3.27), encoded by k141_430_18 or k141_430_19 or k141_430_20 or k141_494_38 or k141_494_42 or (k141_430_19 and k141_494_42) or (k141_430_19 and k141_430_20 and k141_494_42) or (k141_430_20 and k141_494_40 and k141_494_42) or (k141_430_19 and k141_430_20 and k141_430_21 and k141_494_42) or (k141_430_19 and k141_430_20 and k141_494_40 and k141_494_42) or (k141_430_19 and k141_430_21 and k141_494_39 and k141_494_42) or (k141_430_18 and k141_494_39 and k141_494_40 and k141_494_42 and k141_675_9) or (k141_494_39 and k141_494_40 and k141_494_41 and k141_494_42 and k141_675_9).
- 3 Sodium [extracellular space] + Phosphate [extracellular space] => 3 Sodium [cytosol] + Phosphate [cytosol]. Phosphate transport in/out via three Na+ symporter, encoded by k141_1400_21.
- H2O [cytosol] + Sodium [cytosol] + Diphosphate [cytosol] => H+ [cytosol] + Sodium [extracellular space] + 2 Phosphate [cytosol]. Inorganic diphosphatase (sodium translocation), encoded by k141_241_7.
- ATP [cytosol] + H2O [cytosol] + Diphosphate [extracellular space] => ADP [cytosol] + H+ [cytosol] + Phosphate [cytosol] + Diphosphate [cytosol]. Diphosphate transport in via ABC system, encoded by k141_494_39 and k141_494_40 and k141_494_41 and k141_494_42 and k141_675_9.
- ATP [cytosol] + H2O [cytosol] + Proline-histidine-glutamine tripeptide [extracellular space] => ADP [cytosol] + H+ [cytosol] + Phosphate [cytosol] + Proline-histidine-glutamine tripeptide [cytosol]. Tripeptide Opp3 transport, encoded by k141_1449_62 and k141_1449_63 and k141_1449_64 and k141_1449_65 and k141_1449_67.
- ATP [cytosol] + H2O [cytosol] + L-Proline [extracellular space] => ADP [cytosol] + H+ [cytosol] + Phosphate [cytosol] + L-Proline [cytosol]. L-proline transport via ABC system, encoded by k141_1449_74 or k141_1449_75 or k141_533_14 or k141_597_4 or (k141_1537_10 and k141_1537_12) or (k141_1537_9 and k141_597_41) or (k141_170_104 and k141_170_105) or (k141_597_40 and k141_998_13).
- ATP [cytosol] + H2O [cytosol] + Putrescine [extracellular space] => ADP [cytosol] + H+ [cytosol] + Phosphate [cytosol] + Putrescine [cytosol]. Putrescine transport via ABC system (EC 3.6.3.31), encoded by k141_277_23 or k141_512_5 or k141_826_176 or (k141_512_2 and k141_512_5 and k141_826_174) or (k141_512_2 and k141_826_175 and k141_826_176) or (k141_512_2 and k141_512_3 and k141_512_4 and k141_512_5) or (k141_512_2 and k141_826_174 and k141_826_175 and k141_826_176).
- Agmatine [periplasm] + Putrescine [cytosol] <=> Agmatine [cytosol] + Putrescine [periplasm]. Agmatine/putrescine antiporter (periplasm), encoded by k141_512_57 or k141_608_86.
- H+ [extracellular space] + Riboflavin C17H20N4O6 [extracellular space] => H+ [cytosol] + Riboflavin C17H20N4O6 [cytosol]. Riboflavin transport in via proton symport, encoded by k141_558_30 or (k141_558_127 and k141_847_37 and k141_847_38 and k141_847_39).
- ATP [cytosol] + H2O [cytosol] + L-Rhamnose [extracellular space] => ADP [cytosol] + H+ [cytosol] + Phosphate [cytosol] + L-Rhamnose [cytosol]. L-rhamnose transport (ATP-dependent), encoded by k141_1449_62 and k141_1449_64 and k141_847_48 and k141_847_50.
- Phosphoenolpyruvate [cytosol] + Salicin [extracellular space] => Pyruvate [cytosol] + Salicin 6-phosphate [cytosol]. Salicin transport via PEP:Pyr PTS, encoded by (k141_512_49 and k141_877_4) or (k141_877_3 and k141_877_4) or (k141_732_12 and k141_877_3 and k141_877_4).
- Salicylate [extracellular space] <=> Salicylate [cytosol]. SALCt, no gene assigned.
- ATP [cytosol] + H2O [cytosol] + Serine-glutamine-glycine tripeptide [extracellular space] => ADP [cytosol] + H+ [cytosol] + Phosphate [cytosol] + Serine-glutamine-glycine tripeptide [cytosol]. Tripeptide transport, encoded by k141_511_13 or (k141_1449_62 and k141_1449_63 and k141_1449_64 and k141_1449_65 and k141_1449_67).
- ATP [cytosol] + H2O [cytosol] + L-Serine [periplasm] => ADP [cytosol] + H+ [cytosol] + Phosphate [cytosol] + L-Serine [cytosol]. L-serine transport via ABC system (periplasm), encoded by k141_170_9 and k141_194_45.
- H+ [extracellular space] + L-Serine [extracellular space] => H+ [cytosol] + L-Serine [cytosol]. L serine reversible transport via proton symport, encoded by k141_597_2 or k141_608_86.
- ATP [cytosol] + H2O [cytosol] + Iron bound extracellular staphyloferrin B [extracellular space] => ADP [cytosol] + Fe2+ [cytosol] + H+ [cytosol] + Phosphate [cytosol] + Staphyloferrin B [cytosol]. Siderophore Mediated Iron Acquisition: Staphyloferrin A transport via ABC, encoded by k141_1502_23 and k141_1502_24 and k141_1502_25.
- Staphyloferrin B [cytosol] => Staphyloferrin B [extracellular space]. STFRNBt, encoded by k141_608_27.
- ATP [cytosol] + H2O [cytosol] + Iron bound extracellular staphyloferrin A [extracellular space] => ADP [cytosol] + Fe2+ [cytosol] + H+ [cytosol] + Phosphate [cytosol] + Staphyloferrin A [cytosol]. Siderophore Mediated Iron Acquisition: Staphyloferrin B transport via ABC, encoded by k141_1502_23 and k141_1502_24 and k141_847_63.
- ATP [cytosol] + H2O [cytosol] + Staphyloferrin A [cytosol] => ADP [cytosol] + H+ [cytosol] + Phosphate [cytosol] + Staphyloferrin A [extracellular space]. Siderophore Mediated Iron Acquisition: Staphyloferrin A export, encoded by k141_1502_23 and k141_1502_24 and k141_1502_25.
- Staphyloferrin A [cytosol] => Staphyloferrin A [extracellular space]. STFRNAt, encoded by k141_608_37.
- H+ [extracellular space] + Sulfate [extracellular space] => H+ [cytosol] + Sulfate [cytosol]. Sulfate transport in via proton symport, encoded by k141_1399_50 or k141_987_15.
- ATP [cytosol] + H2O [cytosol] + Spermidine [extracellular space] => ADP [cytosol] + H+ [cytosol] + Phosphate [cytosol] + Spermidine [cytosol]. Spermidine transport via ABC system (EC 3.6.3.31), encoded by k141_826_174 or k141_826_176 or (k141_512_2 and k141_512_5 and k141_826_174) or (k141_512_2 and k141_826_175 and k141_826_176) or (k141_512_2 and k141_512_3 and k141_512_4 and k141_512_5).
- ATP [cytosol] + H2O [cytosol] + Sucrose [periplasm] => ADP [cytosol] + H+ [cytosol] + Phosphate [cytosol] + Sucrose [cytosol]. Sucrose ABC transporter (periplasm), encoded by k141_1449_50 and k141_608_61 and k141_972_67.
- Phosphoenolpyruvate [cytosol] + Sucrose [extracellular space] => Pyruvate [cytosol] + Sucrose 6-phosphate [cytosol]. Sucrose transport via PEP:Pyr PTS, encoded by k141_597_110 or (k141_877_3 and k141_877_4) or (k141_512_49 and k141_877_3 and k141_877_4) or (k141_597_110 and k141_877_3 and k141_877_4).
- ATP [cytosol] + H2O [cytosol] + Sulfate [extracellular space] => ADP [cytosol] + H+ [cytosol] + Phosphate [cytosol] + Sulfate [cytosol]. Sulfate transport via ABC system (EC 3.6.3.25), encoded by k141_1493_15 or k141_255_47 or k141_277_23 or k141_847_38 or k141_987_15 or (k141_1399_34 and k141_533_76 and k141_608_61).
- Sulfur [extracellular space] <=> Sulfur [cytosol]. Sulfur diffusion, spontaneous (no gene).
- D-tartrate [extracellular space] <=> D-tartrate [cytosol]. D-tartrate transport (transport mechanism unknown - evidence from biolog data), no gene assigned.
- ATP [cytosol] + H2O [cytosol] + Taurine [extracellular space] => ADP [cytosol] + H+ [cytosol] + Phosphate [cytosol] + Taurine [cytosol]. Taurine transport via ABC system (EC 3.6.3.36), encoded by k141_672_3.
- H+ [extracellular space] + Thymidine [extracellular space] => H+ [cytosol] + Thymidine [cytosol]. Thymidine transport in via proton symport, encoded by k141_882_138.
- ATP [cytosol] + H2O [cytosol] + Thiamin [extracellular space] => ADP [cytosol] + H+ [cytosol] + Phosphate [cytosol] + Thiamin [cytosol]. Thiamine transport via ABC system, encoded by k141_686_3 or (k141_686_3 and k141_686_4).
- H+ [extracellular space] + L-Threonine [extracellular space] => H+ [cytosol] + L-Threonine [cytosol]. L threonine reversible transport via proton symport, encoded by k141_597_2.
- ATP [cytosol] + H2O [cytosol] + Trehalose [extracellular space] => ADP [cytosol] + H+ [cytosol] + Phosphate [cytosol] + Trehalose [cytosol]. Trehalose  transport via ABC system, encoded by k141_1190_15 or (k141_1190_11 and k141_1449_50).
- Phosphoenolpyruvate [cytosol] + Trehalose [extracellular space] => Pyruvate [cytosol] + Alpha,alpha'-Trehalose 6-phosphate [cytosol]. Trehalose transport via PEP:Pyr PTS (EC 2.7.1.69), encoded by (k141_1502_77 and k141_994_15) or (k141_494_68 and k141_877_3 and k141_877_4) or (k141_597_110 and k141_877_3 and k141_877_4).
- H+ [extracellular space] + L-Tryptophan [extracellular space] => H+ [cytosol] + L-Tryptophan [cytosol]. L tryptophan reversible transport via proton symport, encoded by k141_597_2.
- ATP [cytosol] + H2O [cytosol] + Thiosulfate [extracellular space] => ADP [cytosol] + H+ [cytosol] + Phosphate [cytosol] + Thiosulfate [cytosol]. Thiosulfate transport via ABC system (EC 3.6.3.25), encoded by k141_277_23 or k141_847_38.
- H+ [extracellular space] + Tetracycline [cytosol] => H+ [cytosol] + Tetracycline [extracellular space]. Tetracyline/H+ Antiport, encoded by k141_4_57.
- H+ [extracellular space] + L-Tyrosine [extracellular space] => H+ [cytosol] + L-Tyrosine [cytosol]. L tyrosine reversible transport via proton symport, encoded by k141_597_2.
- H+ [extracellular space] + Urate [extracellular space] => H+ [cytosol] + Urate [cytosol]. Urate permease, encoded by k141_972_62.
- H+ [extracellular space] + Uracil [extracellular space] => H+ [cytosol] + Uracil [cytosol]. Uracil transport in via proton symport, encoded by k141_514_81 or k141_882_58 or k141_972_62.
- ATP [cytosol] + H2O [cytosol] + L-Valine [extracellular space] => ADP [cytosol] + H+ [cytosol] + Phosphate [cytosol] + L-Valine [cytosol]. L-valine transport via ABC system, encoded by k141_1378_18 or k141_1449_74 or k141_1449_75 or k141_533_14 or k141_597_4.
- H+ [extracellular space] + L-Valine [extracellular space] => H+ [cytosol] + L-Valine [cytosol]. L valine reversible transport via proton symport, encoded by k141_608_51 or k141_75_4 or k141_847_106 or (k141_75_3 and k141_75_4).
- H+ [extracellular space] + Xanthine [extracellular space] => H+ [cytosol] + Xanthine [cytosol]. Xanthine transport in via proton symport, encoded by k141_445_73 or k141_882_58 or k141_972_62.
- ATP [cytosol] + H2O [cytosol] + Xylotriose [extracellular space] => ADP [cytosol] + H+ [cytosol] + Phosphate [cytosol] + Xylotriose [cytosol]. Xylotriose ABC transport, encoded by k141_262_29.
- ATP [cytosol] + H2O [cytosol] + Xylan (4 backbone units, 1 glcur side chain) [extracellular space] => ADP [cytosol] + H+ [cytosol] + Phosphate [cytosol] + Xylan (4 backbone units, 1 glcur side chain) [cytosol]. Oligo-xylan ABC transport, encoded by k141_262_29 or (k141_1449_62 and k141_1449_63 and k141_847_50 and k141_847_51).
- ATP [cytosol] + H2O [cytosol] + Xylobiose [extracellular space] => ADP [cytosol] + H+ [cytosol] + Phosphate [cytosol] + Xylobiose [cytosol]. Xylobiose ABC transport, encoded by k141_262_29.
- ATP [cytosol] + H2O [cytosol] + D-Xylose [extracellular space] => ADP [cytosol] + H+ [cytosol] + Phosphate [cytosol] + D-Xylose [cytosol]. D-xylose transport via ABC system, encoded by k141_262_29 or (k141_277_24 and k141_972_42) or (k141_1449_62 and k141_1449_63 and k141_847_50 and k141_847_51).
- H+ [extracellular space] + D-Xylose [extracellular space] => H+ [cytosol] + D-Xylose [cytosol]. D-xylose transport in via proton symport, encoded by k141_170_136 or k141_624_4 or k141_675_33.
- Folate [extracellular space] => Folate [cytosol]. Facilitated diffusion, encoded by k141_847_37 and k141_847_38 and k141_847_39.
- R Acetoin [extracellular space] + ATP [cytosol] + H2O [cytosol] => R Acetoin [cytosol] + ADP [cytosol] + H+ [cytosol] + Phosphate [cytosol]. Acetoin transport via ABC system, encoded by k141_1377_67 or (k141_1377_67 and k141_698_19 and k141_916_86).
- R Acetoin [cytosol] + ATP [cytosol] + H2O [cytosol] => R Acetoin [extracellular space] + ADP [cytosol] + H+ [cytosol] + Phosphate [cytosol]. Acetoin efflux  via ABC system, encoded by k141_1377_67 and k141_698_19 and k141_916_86.
- L-Arginine [extracellular space] + L Ornithine [cytosol] <=> L-Arginine [cytosol] + L Ornithine [extracellular space]. Arginineornithine antiporter, encoded by k141_608_29.
- H+ [extracellular space] + L Ornithine [extracellular space] => H+ [cytosol] + L Ornithine [cytosol]. Ornithine transport in via proton symport, encoded by k141_608_29.
- ATP [cytosol] + Choline [extracellular space] + H2O [cytosol] => ADP [cytosol] + Choline [cytosol] + H+ [cytosol] + Phosphate [cytosol]. Choline transport via ABC system, encoded by (k141_1537_10 and k141_1537_12) or (k141_1537_12 and k141_597_41) or (k141_1537_9 and k141_597_41) or (k141_597_38 and k141_597_39 and k141_597_40 and k141_597_41).
- ATP [cytosol] + Choline [cytosol] + H2O [cytosol] => ADP [cytosol] + Choline [extracellular space] + H+ [cytosol] + Phosphate [cytosol]. T00114b, encoded by k141_1537_9 and k141_597_41.
- Co2+ [cytosol] <=> Co2+ [extracellular space]. Cobalt (Co+2) transport via diffusion (extracellular to cytoplasm), encoded by k141_241_9 or k141_882_48 or k141_974_104 or k141_987_42.
- ATP [cytosol] + Co2+ [extracellular space] + H2O [cytosol] => ADP [cytosol] + Co2+ [cytosol] + H+ [cytosol] + Phosphate [cytosol]. Cobalt transport via ABC system, encoded by k141_1351_40 or k141_255_99 or k141_847_38 or (k141_847_37 and k141_847_38 and k141_847_39).
- ATP [cytosol] + Copper [extracellular space] + H2O [cytosol] => ADP [cytosol] + Copper [cytosol] + H+ [cytosol] + Phosphate [cytosol]. Copper transport via ABC system (EC 3.6.3.4), encoded by k141_494_133.
- ATP [cytosol] + Copper [cytosol] + H2O [cytosol] => ADP [cytosol] + Copper [extracellular space] + H+ [cytosol] + Phosphate [cytosol]. Copper export via ATPase (EC 3.6.3.4), encoded by k141_494_133 or k141_494_134 or (k141_494_133 and k141_494_134).
- L-Lactate [extracellular space] <=> L-Lactate [cytosol]. LACLt2, encoded by k141_262_53.
- 2 H+ [extracellular space] + L-Lactate [cytosol] + L-Malate [extracellular space] + Sodium [cytosol] => 2 H+ [cytosol] + L-Lactate [extracellular space] + L-Malate [cytosol] + Sodium [extracellular space]. Malate HNa lactate antiporter, encoded by k141_974_15.
- ATP [cytosol] + H2O [cytosol] + D-Methionine [extracellular space] => ADP [cytosol] + H+ [cytosol] + D-Methionine [cytosol] + Phosphate [cytosol]. D-methionine transport via ABC system, encoded by (k141_512_62 and k141_512_63) or (k141_512_61 and k141_512_62 and k141_512_63) or (k141_512_61 and k141_512_62 and k141_608_15) or (k141_512_62 and k141_608_13 and k141_608_15) or (k141_597_3 and k141_597_4 and k141_882_144) or (k141_608_13 and k141_608_14 and k141_608_15).
- H+ [extracellular space] + D-Methionine [cytosol] => H+ [cytosol] + D-Methionine [extracellular space]. Methionine antiporter, encoded by k141_826_167.
- ATP [cytosol] + H2O [cytosol] + Magnesium [extracellular space] => ADP [cytosol] + H+ [cytosol] + Magnesium [cytosol] + Phosphate [cytosol]. Magnesium transport via ABC system (EC 3.6.3.2), encoded by k141_241_9 or k141_835_30.
- Magnesium [cytosol] <=> Magnesium [extracellular space]. Magnesium transport in/out via permease (no H+), encoded by k141_170_53 or k141_170_77 or k141_241_9 or k141_882_48 or k141_974_104 or k141_987_42.
- ATP [cytosol] + H2O [cytosol] + Manganese [extracellular space] => ADP [cytosol] + H+ [cytosol] + Manganese [cytosol] + Phosphate [cytosol]. Manganese transport via ABC system (EC 3.6.3.35), encoded by k141_533_17 or (k141_456_3 and k141_916_66) or (k141_608_84 and k141_608_85) or (k141_608_83 and k141_608_84 and k141_608_85).
- 2 H+ [extracellular space] + Manganese [cytosol] => 2 H+ [cytosol] + Manganese [extracellular space]. Mn2t, encoded by k141_826_33.
- H+ [extracellular space] + Manganese [extracellular space] => H+ [cytosol] + Manganese [cytosol]. Manganese transport in via proton symport, encoded by k141_494_63 or k141_826_33.
- ATP [cytosol] + H2O [cytosol] + Molybdate [extracellular space] => ADP [cytosol] + H+ [cytosol] + Molybdate [cytosol] + Phosphate [cytosol]. Molybdate transport via ABC system (EC 3.6.3.29), encoded by k141_1314_87 or k141_277_23 or k141_4_14 or k141_501_20.
- ATP [cytosol] + H2O [cytosol] + Molybdate [cytosol] => ADP [cytosol] + H+ [cytosol] + Molybdate [extracellular space] + Phosphate [cytosol]. T06232b (EC 3.6.3.29), encoded by k141_1314_87.
- ATP [cytosol] + H2O [cytosol] + Nickel [extracellular space] => ADP [cytosol] + H+ [cytosol] + Nickel [cytosol] + Phosphate [cytosol]. Nickel transport via ABC system (EC 3.6.3.24), encoded by k141_1351_40 or k141_512_63 or k141_847_50 or k141_847_52.
- Nickel [cytosol] <=> Nickel [extracellular space]. Nickel transport in/out via permease(noH+), encoded by k141_974_104.
- ATP [cytosol] + H2O [cytosol] + D-Ribose [extracellular space] => ADP [cytosol] + H+ [cytosol] + Phosphate [cytosol] + D-Ribose [cytosol]. D-ribose transport via ABC system (EC 3.6.3.17), encoded by k141_972_42 or (k141_1190_11 and k141_1449_50) or (k141_1190_11 and k141_675_33) or (k141_476_1 and k141_597_205) or (k141_972_41 and k141_972_42) or (k141_1190_11 and k141_1449_50 and k141_608_62 and k141_675_32) or (k141_1493_19 and k141_415_12 and k141_972_41 and k141_972_42) or (k141_1493_19 and k141_476_1 and k141_972_41 and k141_972_42).
- ATP [cytosol] + H2O [cytosol] + D-Ribose [cytosol] => ADP [cytosol] + H+ [cytosol] + Phosphate [cytosol] + D-Ribose [extracellular space]. D ribose transport out via ABC system, encoded by k141_1493_19 or k141_1502_70 or (k141_1493_19 and k141_476_1 and k141_972_41 and k141_972_42).

Subsystem: Transport